Enterobacter-Hormaechei (paromita98/RECONSTRUCTION-OF-GENOME-SCALE-METABOLIC-MODEL): urea cycle
Organism: Enterobacter hormaechei
5 reactions and 5 genes.

- H2O + CO2 + NH3 + 2 ATP → Phosphate + 3 H+ + 2 ADP + Carbamoylphosphate in the cytosol. Carbon-dioxide:ammonia ligase (ADP-forming,carbamate-phosphorylating) (EC 6.3.4.16, 2.7.2.5), encoded by NZ_CP035385_1_666870_670082. KEGG R00149; MetaNetX MNXR96884.
- Carbamoylphosphate + Ornithine → Phosphate + H+ + Citrulline in the cytosol. Carbamoyl-phosphate:L-ornithine carbamoyltransferase (EC 2.1.3.3), encoded by NZ_CP035385_1_519821_518829 or NZ_CP035385_1_531788_530787. KEGG R01398; MetaNetX MNXR102137.
- ATP + Citrulline + L-Aspartate → PPi + 2 H+ + AMP + L-Argininosuccinate in the cytosol. L-Citrulline:L-aspartate ligase (AMP-forming) (EC 6.3.4.5), encoded by NZ_CP035385_1_4226988_4228319. MetaNetX MNXR95949.
- L-Argininosuccinate ⇌ Fumarate + L-Arginine in the cytosol. 2-(Nomega-L-arginino)succinate arginine-lyase (fumarate-forming) (EC 4.3.2.1), encoded by NZ_CP035385_1_4694773_4693406. MetaNetX MNXR95948.
- H2O + L-Arginine → Urea + Ornithine in the cytosol. L-Arginine amidinohydrolase (EC 3.5.3.1), no gene assigned. KEGG R00551; MetaNetX MNXR95945.

Genes: NZ_CP035385_1_666870_670082, NZ_CP035385_1_4694773_4693406, NZ_CP035385_1_519821_518829, NZ_CP035385_1_531788_530787, NZ_CP035385_1_4226988_4228319